A KEGG organism pathway
Organism: Leclercia sp. J807 (Prokaryotes > Bacteria > Enterobacteria > Leclercia)
Projected from a reference pathway through KEGG orthologs, so not all of it need apply to this organism.

Reaction sequence 1:
Step 1: UDP-N-acetyl-alpha-D-glucosamine => UDP-3-O-(3-hydroxytetradecanoyl)-N-acetylglucosamine. (3R)-3-Hydroxytetradecanoyl-[acyl-carrier protein] + UDP-N-acetyl-alpha-D-glucosamine <=> Acyl-carrier protein + UDP-3-O-(3-hydroxytetradecanoyl)-N-acetylglucosamine (R04567, EC 2.3.1.129). Catalysed by UDP-N-acetylglucosamine acyltransferase: lpxA (GNG26_03855).
Step 2: UDP-3-O-(3-hydroxytetradecanoyl)-N-acetylglucosamine => UDP-3-O-(3-hydroxytetradecanoyl)-D-glucosamine. UDP-3-O-(3-hydroxytetradecanoyl)-N-acetylglucosamine + H2O <=> UDP-3-O-(3-hydroxytetradecanoyl)-D-glucosamine + Acetate (R04587, EC 3.5.1.108). Catalysed by UDP-3-O-[3-hydroxymyristoyl] N-acetylglucosamine deacetylase: lpxC (GNG26_03475).
Step 3: UDP-3-O-(3-hydroxytetradecanoyl)-D-glucosamine => UDP-2,3-bis(3-hydroxytetradecanoyl)glucosamine. UDP-3-O-(3-hydroxytetradecanoyl)-D-glucosamine + (3R)-3-Hydroxytetradecanoyl-[acyl-carrier protein] <=> UDP-2,3-bis(3-hydroxytetradecanoyl)glucosamine + Acyl-carrier protein (R04550, EC 2.3.1.191). Catalysed by UDP-3-O-[3-hydroxymyristoyl] glucosamine N-acyltransferase: lpxD (GNG26_03845).
Step 4: UDP-2,3-bis(3-hydroxytetradecanoyl)glucosamine => Lipid X. UDP-2,3-bis(3-hydroxytetradecanoyl)glucosamine + H2O <=> UMP + Lipid X (R04549, EC 3.6.1.54). Catalysed by UDP-2,3-diacylglucosamine hydrolase: lpxH (GNG26_05100).
Step 5: UDP-2,3-bis(3-hydroxytetradecanoyl)glucosamine + Lipid X => Lipid A disaccharide. UDP-2,3-bis(3-hydroxytetradecanoyl)glucosamine + Lipid X <=> UDP + Lipid A disaccharide (R04606, EC 2.4.1.182). Catalysed by lipid-A-disaccharide synthase: lpxB (GNG26_03860).
Step 6: Lipid A disaccharide => 2,3,2'3'-Tetrakis(3-hydroxytetradecanoyl)-D-glucosaminyl-1,6-beta-D-glucosamine 1,4'-bisphosphate. ATP + Lipid A disaccharide <=> ADP + 2,3,2'3'-Tetrakis(3-hydroxytetradecanoyl)-D-glucosaminyl-1,6-beta-D-glucosamine 1,4'-bisphosphate (R04657, EC 2.7.1.130). Catalysed by tetraacyldisaccharide 4'-kinase: lpxK (GNG26_07390).
Step 7: 2,3,2'3'-Tetrakis(3-hydroxytetradecanoyl)-D-glucosaminyl-1,6-beta-D-glucosamine 1,4'-bisphosphate => 3-Deoxy-D-manno-octulosonyl-lipid IV(A). 2,3,2'3'-Tetrakis(3-hydroxytetradecanoyl)-D-glucosaminyl-1,6-beta-D-glucosamine 1,4'-bisphosphate + CMP-3-deoxy-D-manno-octulosonate <=> 3-Deoxy-D-manno-octulosonyl-lipid IV(A) + CMP (R04658, EC 2.4.99.12). Catalysed by 3-deoxy-D-manno-octulosonic-acid transferase: GNG26_00505.
Step 8: 3-Deoxy-D-manno-octulosonyl-lipid IV(A) => KDO2-lipid IVA. 3-Deoxy-D-manno-octulosonyl-lipid IV(A) + CMP-3-deoxy-D-manno-octulosonate <=> KDO2-lipid IVA + CMP (R05074, EC 2.4.99.13). Catalysed by 3-deoxy-D-manno-octulosonic-acid transferase: GNG26_00505.
Step 9: KDO2-lipid IVA => Lauroyl-KDO2-lipid IV(A). Dodecanoyl-[acyl-carrier protein] + KDO2-lipid IVA <=> Lauroyl-KDO2-lipid IV(A) + Acyl-carrier protein (R05146, EC 2.3.1.241). Catalysed by Kdo2-lipid IVA lauroyltransferase/acyltransferase: lpxL (GNG26_08140).
Step 10: Lauroyl-KDO2-lipid IV(A) => KDO2-lipid A. Tetradecanoyl-[acp] + Lauroyl-KDO2-lipid IV(A) <=> KDO2-lipid A + Acyl-carrier protein (R05075, EC 2.3.1.243). Catalysed by lauroyl-Kdo2-lipid IVA myristoyltransferase: lpxM (GNG26_13735).

Further reactions:
- 1-Dephospho-KDO2-lipid A => 1-PEtN-KDO2-lipid A. Phosphatidylethanolamine + 1-Dephospho-KDO2-lipid A <=> Diacylglycerol + 1-PEtN-KDO2-lipid A (R12202, EC 2.7.8.43). Catalysed by lipid A ethanolaminephosphotransferase: eptA (GNG26_09640).
- Lipid IIA => Lipid IIB. Palmitoylphosphatidylcholine + Lipid IIA <=> 2-Acyl-sn-glycero-3-phosphocholine + Lipid IIB (R12206, EC 2.3.1.251). Catalysed by lipid IVA palmitoyltransferase: pagP (GNG26_05885).
- 2,3,2'3'-Tetrakis(3-hydroxytetradecanoyl)-D-glucosaminyl-1,6-beta-D-glucosamine 1,4'-bisphosphate => Lipid IVB. Palmitoylphosphatidylcholine + 2,3,2'3'-Tetrakis(3-hydroxytetradecanoyl)-D-glucosaminyl-1,6-beta-D-glucosamine 1,4'-bisphosphate <=> 2-Acyl-sn-glycero-3-phosphocholine + Lipid IVB (R12187, EC 2.3.1.251). Catalysed by lipid IVA palmitoyltransferase: pagP.
- Deacyl-lipid IVA => Deacyl-lipid IVB. Palmitoylphosphatidylcholine + Deacyl-lipid IVA <=> 2-Acyl-sn-glycero-3-phosphocholine + Deacyl-lipid IVB (R12200, EC 2.3.1.251). Catalysed by lipid IVA palmitoyltransferase: pagP.
- KDO2-lipid IVA => (9Z)-Hexadec-9-enoyl-KDO2-lipid IV(A). Hexadecenoyl-[acyl-carrier protein] + KDO2-lipid IVA <=> (9Z)-Hexadec-9-enoyl-KDO2-lipid IV(A) + Acyl-carrier protein (R10906, EC 2.3.1.242). Catalysed by KDO2-lipid IV(A) palmitoleoyltransferase: lpxP (GNG26_15990).
- (9Z)-Hexadec-9-enoyl-KDO2-lipid IV(A) => Palmitoleoyl-myristoyl-KDO2-lipid A. Tetradecanoyl-[acp] + (9Z)-Hexadec-9-enoyl-KDO2-lipid IV(A) <=> Palmitoleoyl-myristoyl-KDO2-lipid A + Acyl-carrier protein (R12197, EC 2.3.1.243). Catalysed by lauroyl-Kdo2-lipid IVA myristoyltransferase: lpxM.
- KDO2-lipid A => KDO2-lipid A 1-diphosphate. di-trans,poly-cis-Undecaprenyl diphosphate + KDO2-lipid A <=> di-trans,poly-cis-Undecaprenyl phosphate + KDO2-lipid A 1-diphosphate (R11186, EC 2.7.4.29). Catalysed by Kdo2-lipid A phosphotransferase: GNG26_15295.
- KDO2-lipid A => PEtN-KDO2-lipid A. Phosphatidylethanolamine + KDO2-lipid A <=> 1,2-Diacyl-sn-glycerol + PEtN-KDO2-lipid A (R11204, EC 2.7.8.42). Catalysed by KDO II ethanolaminephosphotransferase: eptB (GNG26_00865).
- KDO2-lipid A => KDO2-lipid A 1-(2-aminoethyl diphosphate). Phosphatidylethanolamine + KDO2-lipid A <=> Diacylglycerol + KDO2-lipid A 1-(2-aminoethyl diphosphate) (R11555, EC 2.7.8.43). Catalysed by lipid A ethanolaminephosphotransferase: eptA.
- KDO2-lipid A 1-(2-aminoethyl diphosphate) => KDO2-lipid A 1,4'-bis(2-aminoethyl diphosphate). Phosphatidylethanolamine + KDO2-lipid A 1-(2-aminoethyl diphosphate) <=> Diacylglycerol + KDO2-lipid A 1,4'-bis(2-aminoethyl diphosphate) (R11557, EC 2.7.8.43). Catalysed by lipid A ethanolaminephosphotransferase: eptA.
- KDO2-lipid A => C16-KDO2-lipid A. Palmitoylphosphatidylcholine + KDO2-lipid A <=> 2-Acyl-sn-glycero-3-phosphocholine + C16-KDO2-lipid A (R12211, EC 2.3.1.251). Catalysed by lipid IVA palmitoyltransferase: pagP.
- Octadecanoyl-[acyl-carrier protein] + H. pylori KDO2-lipid IVA <=> Stearoyl-KDO2-lipid IVA + Acyl-carrier protein (R12193, EC 2.3.1.-). Catalysed by Kdo2-lipid IVA lauroyltransferase/acyltransferase: lpxL.
- 3-Deoxy-D-manno-octulosonyl-lipid IV(A) + CMP-3-deoxy-D-manno-octulosonate <=> Di[3-deoxy-D-manno-octulosonyl]-lipid IV(A) + CMP (R06285, EC 2.4.99.13). Catalysed by 3-deoxy-D-manno-octulosonic-acid transferase: GNG26_00505.

Other genes on the map:
- rfaC (GNG26_00530): lipopolysaccharide heptosyltransferase RfaC [K02841; EC 2.4.99.23]
- rfaF (GNG26_00535): ADP-heptose--LPS heptosyltransferase RfaF [K02843; EC 2.4.99.24]
- rfaQ (GNG26_00525): putative lipopolysaccharide heptosyltransferase III [K02849; EC 2.4.99.25]
- GNG26_00510: glycosyltransferase [K19354; EC 2.4.1.-]
- GNG26_00520: glycosyltransferase [K02844; EC 2.4.1.-]
- GNG26_00560: polymerase [K02847; EC 2.4.99.26]

Name of this pathway: Lipopolysaccharide biosynthesis - Leclercia sp. J807
KEGG pathway lea00540
Class: Metabolism > Glycan biosynthesis and metabolism

Lipopolysaccharide (LPS) is the major component of the outer membrane of Gram-negative bacteria consisting of three domains: a hydrophobic anchor called lipid A, a non-repeating core oligosaccharide (OS) and a repetitive glycan polymer called O-antigen or O-polysaccharide (O-PS). The enzymes for the biosynthesis of lipid A are well conserved among Gram-negative bacterial species. The core OS connecting lipid A with O-antigen is divided into inner and outer parts. Five core types, K-12 and R1-R4, are identified in Escherichia coli, with the common inner part composed of Kdo (ketodeoxyoctulosonic acid) and Hep (heptose) residues and the outer part made of various sugar residues. O-antigen is the most variable part used for serotyping of pathogenic Escherichia coli, where about 170 types are known. All three domains are involved in toxicity, pathogenicity, antimicrobial resistance and other activities.

Modules complete in this genome:
- KDO2-lipid A biosynthesis, Raetz pathway, LpxL-LpxM type (M00060)
